filtered-Reactions.tbl (DriesClose/Validation-PaRMMoSaHN): D-arabinose degradation V
Organism: an organism or community that the file does not name
22 reactions and 6 genes.

1. Glycerol:NAD+ oxidoreductase, EC 1.1.1.1
   NAD + Glycerol ⇌ H+ + NADH + D-Glyceraldehyde  (cytosol)
   Genes: MAHDIM_01965 or MAHDIM_02315 or MAHDIM_07010 or MAHDIM_10890 or MAHDIM_12250

2. Glycerol:NADP+ oxidoreductase, EC 1.1.1.21, 1.1.1.139
   NADP + Glycerol ⇌ H+ + NADPH + D-Glyceraldehyde  (cytosol)
   Genes: MAHDIM_01965 or MAHDIM_02315 or MAHDIM_07010 or MAHDIM_10890 or MAHDIM_12250

3. Xylitol:NADP+ oxidoreductase, EC 1.1.1.21, 1.1.1.139
   NADP + Xylitol ⇌ H+ + NADPH + Xylose  (cytosol)
   Genes: MAHDIM_01965 or MAHDIM_02315 or MAHDIM_07010 or MAHDIM_10890

4. L-Arabitol:NAD+ 1-oxidoreductase, EC 1.1.1.21, 1.1.1.139
   NAD + L-Lyxitol ⇌ H+ + NADH + L-Arabinose  (cytosol)
   Genes: MAHDIM_01965 or MAHDIM_02315 or MAHDIM_07010 or MAHDIM_10890

5. L-Arabitol:NADP+ 1-oxidoreductase, EC 1.1.1.21, 1.1.1.139
   NADP + L-Lyxitol ⇌ H+ + NADPH + L-Arabinose  (cytosol)
   Genes: MAHDIM_01965 or MAHDIM_02315 or MAHDIM_07010 or MAHDIM_10890

6. D-Glucitol:NADP+ 1-oxidoreductase, EC 1.1.1.21, 1.1.1.139
   NADP + Sorbitol ⇌ H+ + D-Glucose + NADPH  (cytosol)
   Genes: MAHDIM_01965 or MAHDIM_02315 or MAHDIM_07010 or MAHDIM_10890

7. Lactaldehyde:NAD+ 1-oxidoreductase, EC 1.1.1.21, 1.1.1.139
   NAD + Lactaldehyde ⇌ H+ + NADH + 2-Oxopropanal  (cytosol)
   Genes: MAHDIM_01965 or MAHDIM_02315 or MAHDIM_07010 or MAHDIM_10890

8. (R)-Lactaldehyde:NAD+ oxidoreductase, EC 1.1.1.21, 1.1.1.139
   NAD + D-Lactaldehyde ⇌ H+ + NADH + 2-Oxopropanal  (cytosol)
   Genes: MAHDIM_01965 or MAHDIM_02315 or MAHDIM_07010 or MAHDIM_10890

9. Alditol:NAD+ 1-oxidoreductase, EC 1.1.1.21, 1.1.1.139
   NAD + Alditol ⇌ H+ + NADH + Aldose  (cytosol)
   Genes: MAHDIM_01965 or MAHDIM_02315 or MAHDIM_07010 or MAHDIM_10890

10. Alditol:NADP+ 1-oxidoreductase, EC 1.1.1.21, 1.1.1.139
   NADP + Alditol ⇌ H+ + NADPH + Aldose  (cytosol)
   Genes: MAHDIM_01965 or MAHDIM_02315 or MAHDIM_07010 or MAHDIM_10890

11. galactitol:NAD+ 1-oxidoreductase, EC 1.1.1.21, 1.1.1.139
   H+ + NADH + Galactose ⇌ NAD + Dulcose  (cytosol)
   Genes: MAHDIM_01965 or MAHDIM_02315 or MAHDIM_07010 or MAHDIM_10890

12. galactitol:NADP+ 1-oxidoreductase, EC 1.1.1.21, 1.1.1.139
   H+ + NADPH + Galactose ⇌ NADP + Dulcose  (cytosol)
   Genes: MAHDIM_01965 or MAHDIM_02315 or MAHDIM_07010 or MAHDIM_10890

13. galactitol:NAD+ 1-oxidoreductase, EC 1.1.1.21, 1.1.1.139
   H+ + NADH + beta D-Galactose ⇌ NAD + Dulcose  (cytosol)
   Genes: MAHDIM_01965 or MAHDIM_02315 or MAHDIM_07010 or MAHDIM_10890

14. galactitol:NADP+ 1-oxidoreductase, EC 1.1.1.21, 1.1.1.139
   H+ + NADPH + beta D-Galactose ⇌ NADP + Dulcose  (cytosol)
   Genes: MAHDIM_01965 or MAHDIM_02315 or MAHDIM_07010 or MAHDIM_10890

15. xylitol:NADP+ oxidoreductase, EC 1.1.1.21, 1.1.1.139
   NADP + Xylitol ⇌ H+ + NADPH + alpha-D-Xylose  (cytosol)
   Genes: MAHDIM_01965 or MAHDIM_02315 or MAHDIM_07010 or MAHDIM_10890

16. xylitol:NADP+ oxidoreductase, EC 1.1.1.21, 1.1.1.139
   NADP + Xylitol ⇌ H+ + NADPH + beta-D-Xylose  (cytosol)
   Genes: MAHDIM_01965 or MAHDIM_02315 or MAHDIM_07010 or MAHDIM_10890

17. L-Arabitol:NAD+ 1-oxidoreductase, EC 1.1.1.21, 1.1.1.139
   NAD + L-Lyxitol ⇌ H+ + NADH + beta-L-Arabinose  (cytosol)
   Genes: MAHDIM_01965 or MAHDIM_02315 or MAHDIM_07010 or MAHDIM_10890

18. L-Arabitol:NADP+ 1-oxidoreductase, EC 1.1.1.21, 1.1.1.139
   NADP + L-Lyxitol ⇌ H+ + NADPH + beta-L-Arabinose  (cytosol)
   Genes: MAHDIM_01965 or MAHDIM_02315 or MAHDIM_07010 or MAHDIM_10890

19. L-Arabitol:NAD+ 1-oxidoreductase, EC 1.1.1.21, 1.1.1.139
   NAD + L-Lyxitol ⇌ H+ + NADH + alpha-L-Arabinose  (cytosol)
   Genes: MAHDIM_01965 or MAHDIM_02315 or MAHDIM_07010 or MAHDIM_10890

20. L-Arabitol:NADP+ 1-oxidoreductase, EC 1.1.1.21, 1.1.1.139
   NADP + L-Lyxitol ⇌ H+ + NADPH + alpha-L-Arabinose  (cytosol)
   Genes: MAHDIM_01965 or MAHDIM_02315 or MAHDIM_07010 or MAHDIM_10890

21. Propane-1,2-diol:NAD+ 1-oxidoreductase, EC 1.1.1.21, 1.1.1.139
   NADP + (2S)-propane-1,2-diol ⇌ H+ + NADPH + L-Lactaldehyde  (cytosol)
   Genes: MAHDIM_01965 or MAHDIM_02315 or MAHDIM_07010 or MAHDIM_10250 or MAHDIM_10890

22. Propane-1,2-diol:NAD+ 1-oxidoreductase, EC 1.1.1.21, 1.1.1.139
   NADP + (R)-1,2-Propanediol ⇌ H+ + NADPH + D-Lactaldehyde  (cytosol)
   Genes: MAHDIM_01965 or MAHDIM_02315 or MAHDIM_07010 or MAHDIM_10890

Genes: MAHDIM_01965, MAHDIM_02315, MAHDIM_07010, MAHDIM_10890, MAHDIM_12250, MAHDIM_10250